Arginine and proline metabolism in an organism or community that the file does not name
Subsystem of Methylacidiphylum fumariolicum Pic - GEMv1.0.2 (asaldivar93/teaching_m_models), a genome-scale metabolic model of an organism or community that the file does not name. It holds 17 reactions and 18 genes.
The model file names no subsystems; reactions are grouped by the subsystem or pathway that their identifiers have in BiGG, VMH, KEGG or MetaCyc, so a group may be only a fragment of its pathway.

- N-acetyl-L-ornithine + 2-oxoglutarate <-> N-acetyl-L-glutamate 5-semialdehyde + L-glutamate in the cytosol. Acetylornithine transaminase (EC 2.6.1.11), encoded by KZZ20_RS04970 or KZZ20_RS02380. Rhea 18052; KEGG R02283; MetaNetX MNXR95388.
- acetyl-CoA + L-glutamate <-> N-acetyl-L-glutamate + CoA + H+ in the cytosol. N-acetylglutamate synthase (EC 2.3.1.1), encoded by argA or argJ. Rhea 24295; KEGG R00259; MetaNetX MNXR190531.
- N-acetyl-L-glutamate + ATP -> ADP + N-acetylglutamyl-phosphate in the cytosol. Acetylglutamate kinase (EC 2.7.2.8), encoded by argB. Rhea 14632; KEGG R02649; MetaNetX MNXR95256.
- N-acetylglutamyl-phosphate + NADPH + H+ -> N-acetyl-L-glutamate 5-semialdehyde + NADP+ + phosphate in the cytosol. N-acetyl-g-glutamyl-phosphate reductase (EC 1.2.1.38), encoded by argC. Rhea 21591; KEGG R03443; MetaNetX MNXR95530.
- ATP + L-glutamate -> ADP + gamma-L-glutamyl 5-phosphate in the cytosol. Glutamate 5-kinase (EC 2.7.2.11), encoded by proB. Rhea 14878; KEGG R00239; MetaNetX MNXR100277.
- gamma-L-glutamyl 5-phosphate + NADPH + H+ -> L-glutamate-5-semialdehyde + NADP+ + phosphate in the cytosol. Glutamate-5-semialdehyde dehydrogenase (EC 1.2.1.41), encoded by KZZ20_RS02870. Rhea 19543; KEGG R03313; MetaNetX MNXR99896.
- (S)-1-pyrroline-5-carboxylate + H+ + H2O <-> L-glutamate-5-semialdehyde in the cytosol. L-glutamate 5-semialdehyde dehydratase (spontaneous), no gene assigned. Rhea 28237; KEGG R03314; MetaNetX MNXR153703.
- 4-aminobutanoate + 2-oxoglutarate <-> L-glutamate + succinate semialdehyde in the cytosol. 4-aminobutyrate transaminase (EC 2.6.1.19), encoded by KZZ20_RS02145. Rhea 23355.0; KEGG R01648; MetaNetX MNXR95186.
- NAD+ + succinate semialdehyde + H2O -> NADH + 2 H+ + succinate in the cytosol. Succinate-semialdehyde dehydrogenase (NAD) (EC 1.2.1.24), encoded by KZZ20_RS07550. Rhea 13218; KEGG R00713; MetaNetX MNXR104540.
- 2 ATP + L-glutamine + hydrogencarbonate + H2O -> 2 ADP + carbamoyl phosphate + L-glutamate + 2 H+ + phosphate in the cytosol. Carbamoyl-phosphate synthase (glutamine-hydrolysing) (EC 6.3.5.5), encoded by carB and carA. Rhea 18634; KEGG R00575; MetaNetX MNXR96485.
- carbamoyl phosphate + L-ornithine <-> L-citrulline + H+ + phosphate in the cytosol. Ornithine carbamoyltransferase (EC 2.1.3.3), encoded by argF. Rhea 19516; KEGG R01398; MetaNetX MNXR102137.
- ATP + L-aspartate + L-citrulline -> AMP + L-arginino-succinate + diphosphate + H+ in the cytosol. Argininosuccinate synthase (EC 6.3.4.5), encoded by KZZ20_RS07130. Rhea 10932; KEGG R01954; MetaNetX MNXR138060.
- L-arginino-succinate -> L-arginine + fumarate in the cytosol. Argininosuccinate lyase (EC 4.3.2.1), encoded by argH. Rhea 24023; KEGG R01086; MetaNetX MNXR138059.
- L-arginine + H+ <-> agmatine + CO2 in the cytosol. Arginine decarboxylase (EC 4.1.1.19), encoded by speA. Rhea 17644; KEGG R00566; MetaNetX MNXR95940.
- H2O + 4-guanidinobutyramide <-> ammonium + 4-guanidinobutanoate in the cytosol. 4-guanidinobutanamidase (EC 3.5.1.4), encoded by KZZ20_RS06855. Rhea 34376; KEGG R03180; MetaNetX MNXR154640.
- (S)-1-pyrroline-5-carboxylate + NADH + 2 H+ -> NAD+ + L-proline in the cytosol. Pyrroline-5-carboxylate reductase(nadh) (EC 1.5.1.2), encoded by proC. Rhea 14107.0; KEGG R01251; MetaNetX MNXR116172.
- (S)-1-pyrroline-5-carboxylate + NADPH + 2 H+ -> NADP+ + L-proline in the cytosol. Pyrroline-5-carboxylate reductase (EC 1.5.1.2), encoded by proC. Rhea 14107.0; KEGG R01251; MetaNetX MNXR116172.